De Novo Triacylglycerol Biosynthesis TG(i-24:0/i-13:0/i-14:0) (SMP0043021, PW043925)

Organism: Homo sapiens
Category: Metabolic

Steps:
1. NADH + Dihydroxyacetone phosphate + Hydrogen Ion => NAD + Glycerol 3-phosphate; enzyme: Glycerol-3-phosphate dehydrogenase [NAD(+)], cytoplasmic (GPD1)
2. Isotetracosanoyl-CoA + Glycerol 3-phosphate => Coenzyme A + LPA(i-24:0/0:0); enzyme: Glycerol-3-phosphate acyltransferase 1, mitochondrial (GPAM)
3. LPA(i-24:0/0:0) + Isotridecanoyl-CoA => Coenzyme A + PA(i-24:0/i-13:0); enzyme: 1-acyl-sn-glycerol-3-phosphate acyltransferase alpha (AGPAT1)
4. Water + PA(i-24:0/i-13:0) => Phosphate + DG(i-24:0/i-13:0/0:0); enzyme: Phosphatidate phosphatase LPIN1 (LPIN1)
5. Isotetradecanoyl-CoA + DG(i-24:0/i-13:0/0:0) => Coenzyme A + TG(i-24:0/i-13:0/i-14:0); enzyme: Diacylglycerol O-acyltransferase 1 (DGAT1)

Linked pathways:
Glycolysis via Dihydroxyacetone phosphate

Proteins:
Glycerol-3-phosphate acyltransferase 1, mitochondrial (GPAM, Q9HCL2); Glycerol-3-phosphate dehydrogenase [NAD(+)], cytoplasmic (GPD1, P21695); 1-acyl-sn-glycerol-3-phosphate acyltransferase alpha (AGPAT1, Q99943); Diacylglycerol O-acyltransferase 1 (DGAT1, O75907); Phosphatidate phosphatase LPIN1 (LPIN1, Q14693)

Metabolites:
Coenzyme A; DG(i-24:0/i-13:0/0:0); Dihydroxyacetone phosphate; Glycerol 3-phosphate; Hydrogen Ion; Isotetracosanoyl-CoA; Isotetradecanoyl-CoA; Isotridecanoyl-CoA; LPA(i-24:0/0:0); NAD; NADH; PA(i-24:0/i-13:0); Phosphate; TG(i-24:0/i-13:0/i-14:0); Water

Summary:
A triglyceride (TG, triacylglycerol, TAG, or triacylglyceride) is an ester derived from glycerol and three fatty acids. Triglycerides are the main constituents of body fat in humans and other animals, as well as vegetable fat. They are also present in the blood to enable the bidirectional transference of adipose fat and blood glucose from the liver, and are a major component of human skin oils. (Wikipedia) De novo biosynthesis of triglycerides is also known as the phosphatidic acid pathway, and it is mainly associated with the liver and adipose tissue. All membrane-localized enzymes are coloured dark green in the image. First, dihydroxyacetone phosphate (or glycerone phosphate) from glycolysis is used by the cytosolic enzyme glycerol-3-phosphate dehydrogenase [NAD(+)] to synthesize sn-glycerol 3-phosphate. Second, the mitochondrial outer membrane enzyme glycerol-3-phosphate acyltransferase esterifies an acyl-group to the sn-1 position of sn-glycerol 3-phosphate to form 1-acyl-sn-glycerol 3-phosphate (lysophosphatidic acid or LPA). The next three steps are localized to the endoplasmic reticulum membrane. The enzyme 1-acyl-sn-glycerol-3-phosphate acyltransferase converts LPA into phosphatidic acid (1,2-diacyl-sn-glycerol 3-phosphate) by esterifying an acyl-group to the sn-2 position of the glycerol backbone. Next, magnesium-dependent phosphatidate phosphatase catalyzes the conversion of phosphatidic acid into diacylglycerol. Last, the enzyme diacylglycerol O-acyltransferase synthesizes triacylglycerol from diacylglycerol and a fatty acyl-CoA.

References:
PMID 18238778, PMID 21873652, PMID 16214399, PMID 8944226, PMID 24549054, PMID 7772607, PMID 14702039, PMID 17974005